AGORA2 Salmonella enterica subsp enterica serovar Agona str 56 O 08: Histidine metabolism
Organism: Salmonella enterica subsp enterica serovar Agona str 56 O 08
19 reactions and 27 genes.

- ATP + 5-Phospho-alpha-D-ribose 1-diphosphate => Diphosphate + 1-(5-Phosphoribosyl)-ATP in the cytosol. ATP phosphoribosyltransferase (EC 2.4.2.17), encoded by 1265629.3.3355_1.peg.
- H2O + 1-(5-Phosphoribosyl)-ATP => H+ + Diphosphate + 1-(5-Phosphoribosyl)-AMP in the cytosol. phosphoribosyl-ATP pyrophosphatase (EC 3.6.1.31), encoded by 1265629.3.3348_5_4.peg.
- H2O + 1-(5-Phosphoribosyl)-AMP => 1-(5-Phosphoribosyl)-5-[(5-phosphoribosylamino)methylideneamino]imidazole-4-carboxamide in the cytosol. phosphoribosyl-AMP cyclohydrolase (EC 3.5.4.19), encoded by 1265629.3.3348_5_4.peg.
- 1-(5-Phosphoribosyl)-5-[(5-phosphoribosylamino)methylideneamino]imidazole-4-carboxamide <=> 5-[(5-phospho-1-deoxyribulos-1-ylamino)methylideneamino]-1-(5-phosphoribosyl)imidazole-4-carboxamide in the cytosol. 1-(5-phosphoribosyl)-5-[(5-phosphoribosylamino)methylideneamino)imidazole-4-carboxamide isomerase (EC 5.3.1.16), encoded by 1265629.3.3350_6.peg.
- L-glutamine + 5-[(5-phospho-1-deoxyribulos-1-ylamino)methylideneamino]-1-(5-phosphoribosyl)imidazole-4-carboxamide => 5-Amino-1-(5-Phospho-D-ribosyl)imidazole-4-carboxamide + D-erythro-1-(Imidazol-4-yl)glycerol 3-phosphate + L-glutamate + H+ in the cytosol. Imidazole-glycerol-3-phosphate synthase (EC 2.4.2.-), encoded by 1265629.3.3351_7.peg.
- D-erythro-1-(Imidazol-4-yl)glycerol 3-phosphate => H2O + 3-(Imidazol-4-yl)-2-oxopropyl phosphate in the cytosol. imidazoleglycerol-phosphate dehydratase (EC 4.2.1.19), encoded by 1265629.3.3352_11_8.peg.
- 2-Oxoglutarate + L-Histidinol phosphate <=> L-glutamate + 3-(Imidazol-4-yl)-2-oxopropyl phosphate in the cytosol. Histidinol-phosphate aminotransferase (EC 2.6.1.9), encoded by 1265629.3.3353_9.peg.
- H2O + L-Histidinol phosphate => L-Histidinol + phosphate in the cytosol. histidinol-phosphatase (EC 3.1.3.15), encoded by 1265629.3.3352_11_8.peg.
- H2O + L-Histidinol + 2 NAD+ => 3 H+ + L-histidine + 2 NADH in the cytosol. histidinol dehydrogenase (EC 1.1.1.23), encoded by 1265629.3.3354_15.peg.
- L-histidine => Ammonium + Urocanate in the cytosol. Histidase (EC 4.3.1.3), encoded by WP_001095229.1 or SA56_RS26070.
- H2O + Urocanate => 4-Imidazolone-5-propanoate in the cytosol. Urocanase (EC 4.2.1.49), encoded by SA56_RS26075 or WP_001115217.1.
- 4-Imidazolone-5-propanoate + H2O => N-Formimidoyl-L-glutamate + H+ in the cytosol. Imidazolonepropionase (EC 3.5.2.7), encoded by WP_001249477.1 or SA56_RS26090.
- N-Formimidoyl-L-glutamate + H2O + H+ => Formamide + L-glutamate in the cytosol. formimidoylglutamase (EC 3.5.3.8), encoded by SA56_RS26085 or SA56_RS27780.
- H+ + L-histidine => CO2 + Histamine in the cytosol. Histidine Decarboxylase (EC 4.1.1.22, 4.1.1.28), encoded by SA56_RS23465 or WP_001005548.1.
- L-Histidinol + NAD+ <=> H+ + L-Histidinal + NADH in the cytosol. L-histidinol:NAD+ oxidoreductase, encoded by (SA56_RS21750 or WP_000009622.1) or (SA56_RS21750 or WP_000009622.1).
- H2O + L-Histidinal + NAD+ => 2 H+ + L-histidine + NADH in the cytosol. L-histidinal:NAD+ oxidoreductase, encoded by (SA56_RS21750 or WP_000009622.1) or (WP_000009622.1 or SA56_RS21750).
- H2O + imidazole-4-acetaldehyde + NAD+ => 2 H+ + imidazol-4-ylacetate + NADH in the cytosol. Imidazole Acetaldeyde Dehydrogenase (EC 1.2.1.3), encoded by WP_001097674.1 or WP_000985847.1 or WP_001075642.1 or WP_000153505.1 or WP_000183988.1 or SA56_RS11175.
- H2O + Indole-3-acetamide => indole-3-acetate + Ammonium in the cytosol. iad[c] amidohydrolase (EC 3.5.1.4), encoded by SA56_RS25540.
- H2O + N-Formyl-L-aspartate <=> L-aspartate + Formate in the cytosol. N-Formyl-L-aspartate amidohydrolase, encoded by SA56_RS20130.